One subsystem of 371601.815 (emmamglass/ProbioticsAndWomensHealth), a genome-scale metabolic model of Bacteroides xylanisolvens: 18 reactions and 23 genes.
The model file names no subsystems; reactions are grouped by the subsystem or pathway that their identifiers have in BiGG, VMH, KEGG or MetaCyc, so a group may be only a fragment of its pathway.
Identifiers like bxy:BXY_33190 are KEGG genes, often of other species, which seem to stand in for this genome's matching genes.

1. Shikimate 5-Dehydrogenase, EC 1.1.1.25, 1.1.1.282
   Shikimate + NADP <-> 3-Dehydroshikimate + NADPH + H+  (cytosol)
   Genes: bxy:BXY_33190 or puv:PUV_21100

2. 3-DEHYDROQUINATE-DEHYDRATASE-RXN, EC 4.2.1.10
   5-Dehydroquinate <-> H2O + 3-Dehydroshikimate  (cytosol)
   Genes: puv:PUV_21100 or bxy:BXY_20220

3. L-Arogenate hydro-lyase (decarboxylating), EC 4.2.1.51, 4.2.1.91
   Pretyrosine + H+ -> H2O + CO2 + L-Phenylalanine  (cytosol)
   Genes: bxy:BXY_30470

4. ATP:shikimate 3-phosphotransferase, EC 2.7.1.71
   ATP + Shikimate <-> ADP + H+ + 3-phosphoshikimate  (cytosol)
   Genes: bxy:BXY_27000

5. 3-Phosphoshikimate 1-Carboxyvinyltransferase, EC 2.5.1.19
   3-phosphoshikimate + Phosphoenolpyruvate -> Phosphate + 5-O--1-Carboxyvinyl-3-phosphoshikimate  (cytosol)
   Genes: rar:RIA_1481 or elt:FGE20_03965 or bxy:BXY_10990

6. Chorismate Synthase, EC 4.2.3.5
   5-O--1-Carboxyvinyl-3-phosphoshikimate -> Phosphate + Chorismate  (cytosol)
   Genes: bxy:BXY_12180

7. Chorismate Mutase, EC 5.4.99.5
   Chorismate -> Prephenate  (cytosol)
   Genes: bxy:BXY_30450

8. Prephenate Dehydrogenase, EC 1.3.1.12
   NAD + Prephenate -> NADH + CO2 + p-hydroxyphenylpyruvate  (cytosol)
   Genes: ial:IALB_1606 or pfus:ADJ77_03710

9. Prephenate Dehydratase, EC 4.2.1.51, 4.2.1.91
   H+ + Prephenate -> H2O + CO2 + Phenylpyruvate  (cytosol)
   Genes: bxy:BXY_30470

10. ANS, EC 4.1.3.27
   L-Glutamine + Chorismate -> Pyruvate + L-Glutamate + H+ + Anthranilate  (cytosol)
   Genes: bxy:BXY_00940 or bxy:BXY_00930 or bba:Bd0234

11. ANPRT, EC 2.4.2.18
   Anthranilate + PRPP -> N-5-phosphoribosyl-anthranilate + PPi + H+  (cytosol)
   Genes: daa:AKL17_1428 or bxy:BXY_00920

12. Pra Isomerase, EC 5.3.1.24
   N-5-phosphoribosyl-anthranilate <-> 1-(2-carboxyphenylamino)-1-deoxyribulose 5-phosphate  (cytosol)
   Genes: bxy:BXY_00900

13. 1-(2-Carboxyphenylamino)-1-deoxy-D-ribulose-5-phosphate, EC 4.1.1.48
   H+ + 1-(2-carboxyphenylamino)-1-deoxyribulose 5-phosphate -> H2O + CO2 + Indoleglycerol phosphate  (cytosol)
   Genes: bxy:BXY_00910

14. (1S,2R)-1-C-(Indol-3-Yl)Glycerol 3-Phosphate D-Glyceraldehyde-3-Phosphate-Lyase, EC 4.1.2.8, 4.2.1.20
   Indoleglycerol phosphate <-> indol + Glyceraldehyde3-phosphate  (cytosol)
   Genes: bxy:BXY_00950 or boa:Bovatus_04870 or bxy:BXY_00890

15. L-Serine hydro-lyase (adding indoleglycerol-phosphate), EC 4.2.1.122, 4.2.1.20
   L-Serine + indol -> L-Tryptophan + H2O  (cytosol)
   Genes: bxy:BXY_00950 or boa:Bovatus_04870 or bxy:BXY_00890

16. Chorismate Pyruvate-Lyase (Amino-Accepting; Anthranilate-Forming), EC 4.1.3.27
   NH3 + Chorismate -> H2O + Pyruvate + H+ + Anthranilate  (cytosol)
   Genes: bxy:BXY_00940 or bxy:BXY_00930 or bba:Bd0234

17. 2-Deoxy-D-Arabino-Heptulosonate 7-Phosphate Synthetase, Mitochondrial, EC 2.5.1.54, 4.1.2.15
   H2O + Phosphoenolpyruvate + D-Erythrose4-phosphate -> Phosphate + DAHP  (cytosol)

18. 3-Dehydroquinate-Synthase-Rxn.D, EC 4.2.3.4
   DAHP -> 5-Dehydroquinate + Phosphate  (cytosol)
   Genes: bxy:BXY_30950

Genes: bxy:BXY_12180, daa:AKL17_1428, bxy:BXY_00920, rar:RIA_1481, elt:FGE20_03965, bxy:BXY_10990, bxy:BXY_33190, puv:PUV_21100, bxy:BXY_30950, bxy:BXY_00950, boa:Bovatus_04870, bxy:BXY_00890, bxy:BXY_20220, bxy:BXY_30450, bxy:BXY_00900, bxy:BXY_00910, bxy:BXY_00940, bxy:BXY_00930, bba:Bd0234, ial:IALB_1606, pfus:ADJ77_03710, bxy:BXY_30470, bxy:BXY_27000

Subsystem: Phenylalanine, tyrosine and tryptophan biosynthesis